One subsystem of AGORA2 Streptococcus mitis SK1073, a genome-scale metabolic model of Streptococcus mitis SK1073, version 2.01: 11 reactions and 14 genes.

1. L-arabinitol:NADP oxidoreductase, EC 1.1.1.21
   L-arabinitol + NADP+ <=> L-arabinose + H+ + NADPH  (cytosol)
   Genes: HMPREF9958_RS10725
   MetaNetX MNXR757

2. L-arabinose isomerase, EC 5.3.1.4
   L-arabinose <=> L-Ribulose  (cytosol)
   Genes: WP_001294306.1 or HMPREF9958_RS10855
   MetaNetX MNXR5440

3. 2-dehydro-3-deoxygluconokinase, EC 2.7.1.178, 2.7.1.45
   2-Dehydro-3-deoxy-D-gluconate + ATP => 2-Dehydro-3-deoxy-D-gluconate 6-phosphate + ADP + H+  (cytosol)
   Genes: HMPREF9958_RS10900

4. D ribose aldose ketose isomerase
   D-ribose <=> D-ribulose  (cytosol)
   Genes: HMPREF9958_RS03020
   MetaNetX MNXR71594

5. GDP-L-galactose phosphorylase
   phosphate + GDP-L-galactose <=> D-galactopyranose 1-phosphate + GDP + H+  (cytosol)
   Genes: WP_001138840.1

6. D-Galactono-1,4-lactone hydroxyacylhydrolase
   gamma-D-Galactonolactone + H2O <=> D-Galactonate + H+  (cytosol)
   Genes: WP_000163941.1

7. ATP:D-galacturonate 1-phosphotransferase
   ATP + D-Galacturonate <=> ADP + D-Galacturonate 1-phosphate  (cytosol)
   Genes: WP_001181381.1

8. L-ribulose-5-phosphate 3-epimerase, EC 5.1.3.22, 5.-.-.-
   L-Ribulose 5-phosphate <=> L-Xylulose 5-phosphate  (cytosol)
   Genes: 1008452.3.604_38.peg
   MetaNetX MNXR5347

9. L-ribulose-phosphate 4-epimerase, EC 5.1.3.4
   L-Ribulose 5-phosphate <=> D-xylulose 5-phosphate(2-)  (cytosol)
   Genes: HMPREF9958_RS04110 or WP_004240854.1
   MetaNetX MNXR4588

10. UDP galactose:undecaprenyl-phosphate galactose phosphotransferase
   Undecaprenyl phosphate + UDP-D-galactose(2-) <=> alpha-D-Galactosyl-diphosphoundecaprenol + UMP  (cytosol)
   Genes: HMPREF9958_RS0102695

11. xylose isomerase, EC 5.3.1.5
   aldehydo-D-xylose <=> D-xylulose  (cytosol)
   Genes: KK076_RS00970 [WP_000018268.1] or HMPREF9958_RS04350
   MetaNetX MNXR93714

Genes: HMPREF9958_RS10725, WP_001294306.1, HMPREF9958_RS10855, HMPREF9958_RS10900, HMPREF9958_RS03020, WP_001138840.1, WP_000163941.1, WP_001181381.1, 1008452.3.604_38.peg, HMPREF9958_RS04110, WP_004240854.1, HMPREF9958_RS0102695, KK076_RS00970, HMPREF9958_RS04350

Subsystem: Pentose and glucuronate interconversions